Cardiolipin Biosynthesis CL(11:0/13:0/18:0/a-25:0) (SMP0183602)

Organism: Homo sapiens
Category: Metabolite Pathway / Metabolic

Summary:
Cardiolipin (CL) is an important component of the inner mitochondrial membrane where it constitutes about 20% of the total lipid composition. It is essential for the optimal function of numerous enzymes that are involved in mitochondrial energy metabolism (Wikipedia). Cardiolipin biosynthesis occurs mainly in the mitochondria, but there also exists an alternative synthesis route for CDP-diacylglycerol that takes place in the endoplasmic reticulum. This second route may supplement this pathway. All membrane-localized enzymes are coloured dark green in the image. First, dihydroxyacetone phosphate (or glycerone phosphate) from glycolysis is used by the cytosolic enzyme glycerol-3-phosphate dehydrogenase [NAD(+)] to synthesize sn-glycerol 3-phosphate. Second, the mitochondrial outer membrane enzyme glycerol-3-phosphate acyltransferase esterifies an acyl-group to the sn-1 position of sn-glycerol 3-phosphate to form 1-acyl-sn-glycerol 3-phosphate (lysophosphatidic acid or LPA). Third, the enzyme 1-acyl-sn-glycerol-3-phosphate acyltransferase converts LPA into phosphatidic acid (PA or 1,2-diacyl-sn-glycerol 3-phosphate) by esterifying an acyl-group to the sn-2 position of the glycerol backbone. PA is then transferred to the inner mitochondrial membrane to continue cardiolipin synthesis. Fourth, magnesium-dependent phosphatidate cytidylyltransferase catalyzes the conversion of PA into CDP-diacylglycerol. Fifth, CDP-diacylglycerol--glycerol-3-phosphate 3-phosphatidyltransferase synthesizes phosphatidylglycerophosphate (PGP). Sixth, phosphatidylglycerophosphatase and protein-tyrosine phosphatase dephosphorylates PGP to form phosphatidylglycerol (PG). Last, cardiolipin synthase catalyzes the synthesis of cardiolipin by transferring a phosphatidyl group from a second CDP-diacylglycerol to PG. It requires a divalent metal cation cofactor.

Reactions among these elements:
1. Dihydroxyacetone phosphate + NADH => Glycerol 3-phosphate + NAD; catalyst: Glycerol-3-phosphate dehydrogenase [NAD(+)], cytoplasmic (GPD1)

Proteins:
Glycerol-3-phosphate dehydrogenase [NAD(+)], cytoplasmic (GPD1, P21695); 1-Acyl-sn-glycerol-3-phosphate acyltransferase epsilon (AGPAT5, Q9NUQ2); Phosphatidate cytidylyltransferase 2 (CDS2, O95674); CDP-diacylglycerol--glycerol-3-phosphate 3-phosphatidyltransferase, mitochondrial (PGS1, Q32NB8); Phosphatidylglycerophosphatase and protein-tyrosine phosphatase 1 (PTPMT1, Q8WUK0); Glycerol-3-phosphate acyltransferase

Genes in the diagram:
GPAM

Metabolites:
Coenzyme A; Cytidine monophosphate; Cytidine triphosphate; Dihydroxyacetone phosphate; Glycerol 3-phosphate; Hydrogen Ion; NAD; NADH; PG(16:0/16:0); Phosphate; Pyrophosphate; Tridecanoyl-CoA; Undecanoyl-CoA; Water

References:
PMID 16678169, PMID 21173190, PMID 22409430, PMID 16460752, PMID 24549054, PMID 7772607, PMID 14702039, PMID 17974005